Model Exported from COBRA Toolbox (hongzhonglu/yeast_GEM_multi_omics_analysis): Steroid biosynthesis
Organism: Saccharomyces cerevisiae S288C
29 reactions and 16 genes.

1. acyl-CoA:sterol acyltransferase (oleoyl-CoA:ergosterol), ER membrane (r_0127)
   oleoyl-CoA + ergosterol => CoA + ergosteryl oleate  (cytoplasm)
   Genes: ARE1 [YCR048W] or ARE2 [YNR019W]
   Note: rxnDirection curated (PR #227)

2. C-5 sterol desaturase (r_0242)
   episterol + H+ + NADPH + oxygen => ergosta-5,7,24(28)-trien-3beta-ol + 2 H2O + NADP(+)  (cytoplasm)
   Genes: ERG3 [YLR056W]

3. C-3 sterol dehydrogenase (r_0234)
   NADP(+) + zymosterol intermediate 1c => CO2 + NADPH + zymosterol intermediate 2  (cytoplasm)
   Genes: ERG26 [YGL001C]
   Note: model.S(601,210) curated (PR #222)

4. C-3 sterol keto reductase (zymosterol) (r_0237)
   H+ + NADPH + zymosterol intermediate 2 => NADP(+) + zymosterol  (cytoplasm)
   Genes: ERG27 [YLR100W]

5. S-adenosyl-methionine delta-24-sterol-c-methyltransferase (r_0986)
   S-adenosyl-L-methionine + zymosterol => fecosterol + H+ + S-adenosyl-L-homocysteine  (cytoplasm)
   Genes: ERG6 [YML008C]

6. cholestenol delta-isomerase, lumped reaction (r_1682)
   oxygen + S-adenosyl-L-methionine + zymosterol => ergosta-5,7,22,24(28)-tetraen-3beta-ol + H+ + 2 H2O + S-adenosyl-L-homocysteine  (cytoplasm)

7. C-s24 sterol reductase (r_0244)
   ergosta-5,7,22,24(28)-tetraen-3beta-ol + H+ + NADPH => ergosterol + NADP(+)  (cytoplasm)
   Genes: ERG4 [YGL012W]

8. lanosterol synthase (r_0698)
   (S)-2,3-epoxysqualene => lanosterol  (cytoplasm)
   Genes: ERG7 [YHR072W]

9. cytochrome P450 lanosterol 14-alpha-demethylase (NADP) (r_0317)
   2 H+ + lanosterol + 3 NADPH + 3 oxygen => 4,4-dimethyl-5alpha-cholesta-8,14,24-trien-3beta-ol + formate + 4 H2O + 3 NADP(+)  (cytoplasm)
   Genes: ERG11 [YHR007C] and NCP1 [YHR042W]

10. C-14 sterol reductase (r_0231)
   4,4-dimethyl-5alpha-cholesta-8,14,24-trien-3beta-ol + H+ + NADPH => 14-demethyllanosterol + NADP(+)  (cytoplasm)
   Genes: ERG24 [YNL280C]

11. C-4 sterol methyl oxidase (4,4-dimethylzymosterol) (r_0241)
   14-demethyllanosterol + 5 H+ + 3 oxygen + 6 Ferrocytochrome b5 => 4beta-methylzymosterol-4alpha-carboxylic acid + 4 H2O + 6 Ferricytochrome b5  (cytoplasm)
   Genes: ERG25 [YGR060W]
   Note: model.S(601,217) curated (PR #222)

12. C-3 sterol dehydrogenase (4-methylzymosterol) (r_0235)
   4beta-methylzymosterol-4alpha-carboxylic acid + NAD => 3-dehydro-4-methylzymosterol + CO2 + NADH  (cytoplasm)
   Genes: ERG26 [YGL001C]
   Note: model.S(601,211) curated (PR #222)

13. C-3 sterol keto reductase (4-methylzymosterol) (r_0236)
   3-dehydro-4-methylzymosterol + H+ + NADPH => 4alpha-methylzymosterol + NADP(+)  (cytoplasm)
   Genes: ERG27 [YLR100W]

14. C-4 methyl sterol oxidase (r_0238)
   4alpha-methylzymosterol + H+ + NADPH + oxygen => H2O + NADP(+) + zymosterol intermediate 1a  (cytoplasm)
   Genes: ERG25 [YGR060W]

15. C-4 methyl sterol oxidase (r_0239)
   H+ + NADPH + oxygen + zymosterol intermediate 1a => 2 H2O + NADP(+) + zymosterol intermediate 1b  (cytoplasm)
   Genes: ERG25 [YGR060W]

16. C-4 methyl sterol oxidase (r_0240)
   NADPH + oxygen + zymosterol intermediate 1b => H2O + NADP(+) + zymosterol intermediate 1c  (cytoplasm)
   Genes: ERG25 [YGR060W]
   Note: model.S(601,216) curated (PR #222)

17. squalene epoxidase (NAD) (r_1010)
   H+ + NADH + oxygen + squalene => (S)-2,3-epoxysqualene + H2O + NAD  (cytoplasm)
   Genes: ERG1 [YGR175C]

18. squalene epoxidase (NADP) (r_1011)
   H+ + NADPH + oxygen + squalene => (S)-2,3-epoxysqualene + H2O + NADP(+)  (cytoplasm)
   Genes: ERG1 [YGR175C]

19. squalene synthase (r_1012)
   2 farnesyl diphosphate + H+ + NADPH => 2 diphosphate + NADP(+) + squalene  (cytoplasm)
   Genes: ERG9 [YHR190W]

20. ergosteryl ester hydrolase (16:1), lipid particle (r_3252)
   ergosteryl palmitoleate + H2O => ergosterol + H+ + palmitoleate  (cytoplasm)
   Genes: TGL1 [YKL140W] or YEH1 [YLL012W]

21. ergosteryl ester hydrolase (18:1), lipid particle (r_3253)
   H2O + ergosteryl oleate => ergosterol + H+ + oleate  (cytoplasm)
   Genes: TGL1 [YKL140W] or YEH1 [YLL012W]

22. episteryl ester hydrolase (16:1), lipid particle (r_3254)
   H2O + episteryl palmitoleate => H+ + palmitoleate + episterol  (cytoplasm)
   Genes: YEH1 [YLL012W]

23. episteryl ester hydrolase (18:1), lipid particle (r_3255)
   H2O + episteryl oleate => H+ + oleate + episterol  (cytoplasm)
   Genes: YEH1 [YLL012W]

24. fecosteryl ester hydrolase (16:1), lipid particle (r_3256)
   H2O + fecosteryl palmitoleate => fecosterol + H+ + palmitoleate  (cytoplasm)
   Genes: YEH1 [YLL012W]

25. fecosteryl ester hydrolase (18:1), lipid particle (r_3257)
   H2O + fecosteryl oleate => fecosterol + H+ + oleate  (cytoplasm)
   Genes: YEH1 [YLL012W]

26. lanosteryl ester hydrolase (16:1), lipid particle (r_3258)
   H2O + lanosteryl palmitoleate => H+ + palmitoleate + lanosterol  (cytoplasm)
   Genes: YEH1 [YLL012W]

27. lanosteryl ester hydrolase (18:1), lipid particle (r_3259)
   H2O + lanosteryl oleate => H+ + oleate + lanosterol  (cytoplasm)
   Genes: YEH1 [YLL012W]

28. zymosteryl ester hydrolase (16:1), lipid particle (r_3260)
   H2O + zymosteryl palmitoleate => H+ + zymosterol + palmitoleate  (cytoplasm)
   Genes: YEH1 [YLL012W]

29. zymosteryl ester hydrolase (18:1), lipid particle (r_3261)
   H2O + zymosteryl oleate => H+ + zymosterol + oleate  (cytoplasm)
   Genes: YEH1 [YLL012W]